One subsystem of 479437.5 (emmamglass/PATHGENN), a genome-scale metabolic model of Eggerthella lenta DSM 2243: 13 reactions and 12 genes.
The model file names no subsystems; reactions are grouped by the subsystem or pathway that their identifiers have in BiGG, VMH, KEGG or MetaCyc, so a group may be only a fragment of its pathway.
Identifiers like haln:B4589_006335 are KEGG genes, often of other species, which seem to stand in for this genome's matching genes.

reaction | equation | compartment | EC | gene rule | PMID
Isovaleryl-Coa Dehydrogenase | Isovaleryl-CoA + FAD <=> Dimethylacryloyl-CoA + FADH2 | cytosol | 1.3.8.4, 1.3.99.10, 1.3.99.3 | haln:B4589_006335 or mye:AB431_21785 or bts:Btus_1728 or rpt:Rpal_2429 | -
Enoyl-Coa Hydratase, 3-Hydroxyisovaleryl-Coa Forming | H2O + Dimethylacryloyl-CoA <=> 3-Hydroxyisovaleryl-CoA | cytosol | 4.2.1.17 | aoi:AORI_2198 or mphl:MPHLCCUG_01533 | -
3-Hydroxy-2-methylpropanoate:NAD+ oxidoreductase | (2R)-3-hydroxy-2-methylpropanoate + NAD <=> (2S)-2-methyl-3-oxopropanoate + NADH + H+ | cytosol | 1.1.1.31, 1.1.1.35 | agg:C1N71_08175 or ele:Elen_1151 | -
(S)-3-Hydroxyisobutyryl-CoA hydro-lyase | Methacrylyl-CoA + H2O <=> (S)-3-Hydroxyisobutyryl-CoA | cytosol | 4.2.1.17 | aoi:AORI_2198 or mphl:MPHLCCUG_01533 | -
Unsaturated Acyl-Coa Hydratase | 2-methyl-3-hydroxy-butyryl-CoA <=> Tiglyl-CoA + H2O | cytosol | 4.2.1.17 | aoi:AORI_2198 or mphl:MPHLCCUG_01533 | -
(S)-Methylmalonate semialdehyde:NAD+ oxidoreductase | 3-Oxo-2-methylpropanoate + H2O + NAD <=> Methylmalonate + NADH + 2 H+ | cytosol | 1.2.1.3 | ele:Elen_2479 or ele:Elen_1838 | -
Valine Transaminase | 2-Oxoglutarate + L-Valine <=> L-Glutamate + 3-Methyl-2-oxobutanoate | cytosol | 2.6.1.42, 2.6.1.6 | ele:Elen_0379 | -
Isoleucine Transaminase | L-Isoleucine + 2-Oxoglutarate <=> L-Glutamate + 3MOP | cytosol | 2.6.1.42 | ele:Elen_0379 | -
BRANCHED-CHAINAMINOTRANSFERLEU-RXN | L-Leucine + 2-Oxoglutarate <=> L-Glutamate + 4MOP | cytosol | 2.6.1.42, 2.6.1.6, 2.6.1.67 | ele:Elen_0379 | -
3-methyl-2-oxobutanoate dehydrogenase, 4-Methyl-2-oxopentanoate transforming | TPP + 4MOP + H+ <=> 3-Methyl-1-hydroxybutyl-TPP + CO2 | cytosol | 1.2.4.4 | nba:CUN60_05185 | -
3-methyl-2-oxobutanoate dehydrogenase, 3-Methyl-2-oxopentanoate transforming | 3MOP + TPP + H+ <=> 2-Methyl-1-hydroxybutyl-TPP + CO2 | cytosol | 1.2.4.4 | nba:CUN60_05185 | -
3-methyl-2-oxobutanoate dehydrogenase | TPP + H+ + 3-Methyl-2-oxobutanoate <=> CO2 + 2-Methyl-1-hydroxypropyl-TPP | cytosol | 1.2.4.4 | nba:CUN60_05185 | -
3-methyl-2-oxobutanoate dehydrogenase, 2-Methyl-1-hydroxypropyl-ThPP transforming | 2-Methyl-1-hydroxypropyl-TPP + Lipoamide <=> TPP + S-(2-Methylpropionyl)-dihydrolipoamide | cytosol | 1.2.4.4 | nba:CUN60_05185 | -

Genes: haln:B4589_006335, mye:AB431_21785, bts:Btus_1728, rpt:Rpal_2429, nba:CUN60_05185, agg:C1N71_08175, ele:Elen_1151, aoi:AORI_2198, mphl:MPHLCCUG_01533, ele:Elen_2479, ele:Elen_1838, ele:Elen_0379

Subsystem: Valine, leucine and isoleucine degradation